TCA cycle in Prevotella aff ruminicola Tc2 24 TC2 24
Subsystem of EMBL GEMs Prevotella aff ruminicola Tc2 24 TC2 24, a genome-scale metabolic model of Prevotella aff ruminicola Tc2 24 TC2 24. It holds 3 reactions and 2 genes.
The model file names no subsystems; reactions are grouped by the subsystem or pathway that their identifiers have in BiGG, VMH, KEGG or MetaCyc, so a group may be only a fragment of its pathway.

reaction | equation | compartment | EC | gene rule | PMID
OOR3r: 2-oxoglutarate synthase (rev) | 2-Oxoglutarate + CoA + H+ + Oxidized ferredoxin => CO2 + Succinyl-CoA + Reduced ferredoxin | cytosol | 1.2.7.3 | - | -
PC: Pyruvate carboxylase | ATP + Bicarbonate + Pyruvate => ADP + H+ + Oxaloacetate + Phosphate | cytosol | 6.4.1.1 | WP_091899546.1 | -
PDHcr: Pyruvate dehydrogenase (dihydrolipoamide dehydrogenase) reversible | NAD+ + Dihydrolipoamide => H+ + NADH + Lipoamide | cytosol | 1.8.1.4 | WP_091915684.1 | -